Reactions with no subsystem in Escherichia coli 2735000
Subsystem of AGORA2 Escherichia coli 2735000, a genome-scale metabolic model of Escherichia coli 2735000, version 2.01. It holds 39 reactions and 18 genes.

reaction | equation | compartment | EC | gene rule | PMID
ATP synthase (four protons for one ATP), periplasmatic | ADP [cytosol] + 4 H+ [periplasm] + phosphate [cytosol] -> ATP [cytosol] + H2O [cytosol] + 3 H+ [cytosol] | several | - | - | -
cytochrome oxidase bd (ubiquinol-8: 2 protons), periplasmatic | 2 H+ [cytosol] + 0.5 O2 [cytosol] + Ubiquinol-8 [cytosol] -> H2O [cytosol] + 2 H+ [periplasm] + Ubiquinone-8 [cytosol] | several | - | - | -
formate dehydrogenase (quinone-8: 2 protons), periplasmatic | Formate [cytosol] + 3 H+ [cytosol] + Ubiquinone-8 [cytosol] -> CO2 [cytosol] + 2 H+ [periplasm] + Ubiquinol-8 [cytosol] | several | - | - | -
FMNH2-dependent monooxygenase | Reduced FMN + Isethionic acid + O2 -> FMN + glycolaldehyde + H2O + H+ + Sulfite | cytosol | 1.14.14.5 | EC2735000_RS05335 or WP_000055996.1 | -
FMNH2-dependent monooxygenase (methanesulfonate) | Reduced FMN + methanesulfonate + O2 -> formaldehyde + FMN + H2O + H+ + Sulfite | cytosol | 1.14.14.34, 1.14.14.5, 1.14.14. | WP_000055996.1 or EC2735000_RS05335 | -
FMNH2-dependent monooxygenase (ethanesulfonate) | ethanesulfonate + Reduced FMN + O2 -> Acetaldehyde + FMN + H2O + H+ + Sulfite | cytosol | - | WP_000055996.1 or EC2735000_RS05335 | -
FMNH2-dependent monooxygenase (butanesulfonate) | butanesulfonate + Reduced FMN + O2 -> Butanal + FMN + H2O + H+ + Sulfite | cytosol | 1.14.14.5 | EC2735000_RS05335 or WP_000055996.1 | -
FMN-dependent monooxygenase (hexanesulfonate) | Reduced FMN + hexanesulfonate + O2 -> FMN + H2O + H+ + hexanal + Sulfite | cytosol | - | EC2735000_RS05335 or WP_000055996.1 | -
FMNH2-dependent monooxygenase (sulfoacetate) | Reduced FMN + O2 + sulfoacetate -> FMN + glyoxylate + H2O + H+ + Sulfite | cytosol | - | EC2735000_RS05335 or WP_000055996.1 | -
Fe2 NAD oxidoreductase | 2 Fe2+ + H+ + NAD+ <-> 2 Fe3+ + NADH | cytosol | - | EC2735000_RS04615 | -
bio1 | 0.0079397 10-Formyltetrahydrofolate + 0.0079397 2-Demethylmenaquinone 8 + 0.0079397 5-Methyltetrahydrofolate + 0.0079397 acyl carrier protein + 0.0018061 Peptidoglycan polymer (n subunits) + 0.0079397 Adenosylcobalamin + 0.26756 L-alanine + 0.0079397 S-Adenosyl-L-methionine + 0.1934 L-arginine + 0.14833 L-asparagine + 0.14833 L-aspartate + 41.2914 ATP + 0.0079397 calcium(2+) + 0.0079397 Chloride + 0.0085871 cardiolipin (tetraoctadecanoyl, n-C18:0) + 0.0085871 cardiolipin (14-methyl-hexadecanoyl, anteiso-C17) + 0.0085871 cardiolipin (15-methyl-hexadecanoyl, iso-C17) + 0.0079397 CoA + 0.0079397 Co2+ + 0.025039 core oligosaccharide lipid A + 0.026124 CTP + 0.0079397 Cu2+ + 0.056954 L-cysteine + 0.013275 dATP + 0.013598 dCTP + 0.013598 dGTP + DNA replication + 0.013275 dTTP + 0.0079397 FAD + 0.0079397 Fe2+ + 0.0079397 Fe3+ + 0.261 L-glutamine + 0.261 L-glutamate + 0.40933 Glycine + 0.0079397 Reduced glutathione + 0.042403 GTP + 41.257 H+ + 0.081948 L-histidine + 0.27043 L-isoleucine + 0.0079397 potassium + 0.02504 KDO(2)-lipid IV(A) with laurate + 0.34746 L-leucine + 0.3237 L-lysine + 0.1135 L-methionine + 0.0079397 magnesium + 0.0079397 Mn2+ + 0.0079397 Menaquinone 8 + 0.0079397 NAD+ + 0.0079397 NADP+ + 0.0085871 phosphatidylethanolamine (dioctadecanoyl, n-C18:0) + 0.0085871 Phosphatidylethanolamine (14-methyl-hexadecanoyl, anteiso-C17) + 0.0085871 Phosphatidylethanolamine (15-methyl-hexadecanoyl, iso-C17) + 0.0085871 Phosphatidylglycerol (dioctadecanoyl, n-C18:0) + 0.0085871 Phosphatidylglycerol (14-methyl-hexadecanoyl, anteiso-C17) + 0.0085871 Phosphatidylglycerol (15-methyl-hexadecanoyl, iso-C17) + 0.17619 L-phenylalanine + 0.0079397 Protoheme + 0.16103 L-proline + Protein biosynthesis + 0.0079397 Putrescine + 0.0079397 Pyridoxal 5-phosphate + 0.0079397 Ubiquinone-8 + 0.0079397 Riboflavin + RNA transcription + 0.21675 L-serine + 0.0079397 Siroheme + 0.0079397 sulfate + 0.0079397 Spermidine + 0.0079397 5,6,7,8-Tetrahydrofolate + 0.0079397 Thiamine diphosphate + 0.18684 L-threonine + 0.054496 L-tryptophan + 0.11104 L-tyrosine + 0.0018061 Undecaprenyl diphosphate + 0.028225 UTP + 0.30772 L-valine + 0.0079397 Zinc -> 0.0072242 Peptidoglycan polymer (n-1 subunits) + 41.257 ADP + 0.0079397 apoprotein + Produced biomass + 0.0079397 Cobinamide + 0.0079397 5,6-Dimethylbenzimidazole + 45.354 H2O + 41.2491 phosphate + 0.18489 Diphosphate | cytosol | - | - | -
flavin reductase (NAD) | H+ + NADH + Riboflavin -> NAD+ + Reduced riboflavin | cytosol | 1.5.1.36, 1.5.1.41 | EC2735000_RS02610 | -
frdo | Reduced ferredoxin + NADP+ -> Oxidized ferredoxin + H+ + NADPH | cytosol | 1.18.1.2 | EC2735000_RS22180 or WP_001465741.1 or WP_001287035.1 | -
hydrogen:ferredoxin oxidoreductase | Reduced ferredoxin -> Oxidized ferredoxin + Hydrogen | cytosol | 1.12.7.2 | - | -
hydrogenase (ubiquinone-8: 2 protons), periplasmatic | Hydrogen [cytosol] + 2 H+ [cytosol] + Ubiquinone-8 [cytosol] -> 2 H+ [periplasm] + Ubiquinol-8 [cytosol] | several | - | - | -
Hydrogenase (menaquinone8: 2 protons), periplasmatic | Hydrogen [cytosol] + 2 H+ [cytosol] + Menaquinone 8 [cytosol] -> 2 H+ [periplasm] + Menaquinol 8 [cytosol] | several | - | - | -
Cytochrome oxidase, proton pump (Menaquinol), periplasmatic | 4 H+ [cytosol] + Menaquinol 8 [cytosol] + 0.5 O2 [cytosol] -> H2O [cytosol] + 4 H+ [periplasm] + Menaquinone 8 [cytosol] | several | - | - | -
NADH dehydrogenase (menaquinone-8 & 0 protons) | H+ + Menaquinone 8 + NADH -> Menaquinol 8 + NAD+ | cytosol | 1.6.5.3 | EC2735000_RS06200 or WP_000211045.1 | -
cytochrome oxidase bd (menaquinol-8: 2 protons), periplasmatic | 2 H+ [cytosol] + Menaquinol 8 [cytosol] + 0.5 O2 [cytosol] -> H2O [cytosol] + 2 H+ [periplasm] + Menaquinone 8 [cytosol] | several | - | - | -
Dimethyl sulfoxide reductase (Menaquinol 8) | Dimethyl sulfoxide + Menaquinol 8 -> Dimethyl sulfide + H2O + Menaquinone 8 | cytosol | 1.8.5.3 | EC2735000_RS05080 and EC2735000_RS05085 and EC2735000_RS05075 | -
Dimethyl sulfoxide reductase (Menaquinol), periplasmatic | Dimethyl sulfoxide [periplasm] + Menaquinol 8 [cytosol] -> Dimethyl sulfide [periplasm] + H2O [periplasm] + Menaquinone 8 [cytosol] | several | - | - | -
Ammonia-forming cytochrome c nitrite reductase, periplasmic (Menaquinol), periplasmatic | 2 H+ [periplasm] + 3 Menaquinol 8 [cytosol] + Nitrite [periplasm] -> 2 H2O [periplasm] + 3 Menaquinone 8 [cytosol] + Ammonium [periplasm] | several | - | - | -
Nitrate reductase (Menaquinol-8), periplasmatic | 2 H+ [cytosol] + Menaquinol 8 [cytosol] + Nitrate [cytosol] -> H2O [cytosol] + 2 H+ [periplasm] + Menaquinone 8 [cytosol] + Nitrite [cytosol] | several | - | - | -
Cytochrome c nitrite reductase | 6 Ferricytochrome c + 2 H2O + Ammonium <-> 6 Ferrocytochrome C + 8 H+ + Nitrite | cytosol | 1.7.2.2 | EC2735000_RS22935 | -
Respiratory nitrate reductase, periplasmic (Menaquinol), periplasmatic | Menaquinol 8 [cytosol] + Nitrate [periplasm] -> H2O [periplasm] + Menaquinone 8 [cytosol] + Nitrite [periplasm] | several | - | - | -
Ammonia-forming cytochrome c nitrite reductase, periplasmic (Ubiquinol), periplasmatic | 2 H+ [periplasm] + Nitrite [periplasm] + 3 Ubiquinol-8 [cytosol] -> 2 H2O [periplasm] + Ammonium [periplasm] + 3 Ubiquinone-8 [cytosol] | several | - | - | -
Trimethylamine N-oxide reductase (menaquinol 8) | H+ + Menaquinol 8 + Trimethylamine N-oxide -> H2O + Menaquinone 8 + trimethylamine | cytosol | 1.6.6.9 | EC2735000_RS05085 and EC2735000_RS05080 and EC2735000_RS05075 | -
Trimethylamine N-oxide reductase menaquinol 8 (extracellular) irreversible, periplasmatic | H+ [periplasm] + Menaquinol 8 [cytosol] + Trimethylamine N-oxide [periplasm] -> H2O [periplasm] + Menaquinone 8 [cytosol] + trimethylamine [periplasm] | several | - | - | -
Trimethylamine N-oxide reductase demethylmenaquinol 8 (extracellular), periplasmatic | 2-Demethylmenaquinol 8 [cytosol] + H+ [periplasm] + Trimethylamine N-oxide [periplasm] <-> 2-Demethylmenaquinone 8 [cytosol] + H2O [periplasm] + trimethylamine [periplasm] | several | - | - | -
Hydrogenase (Demethylmenaquinone-8: 2 protons) | 2-Demethylmenaquinone 8 + Hydrogen -> 2-Demethylmenaquinol 8 | cytosol | 1.12.99.6 | (EC2735000_RS17175 or EC2735000_RS05530) and (EC2735000_RS05535 or EC2735000_RS17160) | -
Dimethyl sulfoxide reductase (Demethylmenaquinol 8) | 2-Demethylmenaquinol 8 + Dimethyl sulfoxide -> 2-Demethylmenaquinone 8 + Dimethyl sulfide + H2O | cytosol | 1.8.5.3 | EC2735000_RS05080 and EC2735000_RS05085 and EC2735000_RS05075 | -
NADH dehydrogenase (demethylmenaquinone-8 & 0 protons) | 2-Demethylmenaquinone 8 + H+ + NADH -> 2-Demethylmenaquinol 8 + NAD+ | cytosol | 1.6.5.3 | WP_000211045.1 or EC2735000_RS06200 | -
Dimethyl sulfoxide reductase (2-demethylmenaquinone), periplasmatic | 2-Demethylmenaquinol 8 [cytosol] + Dimethyl sulfoxide [periplasm] -> 2-Demethylmenaquinone 8 [cytosol] + Dimethyl sulfide [periplasm] + H2O [periplasm] | several | - | - | -
Trimethylamine N-oxide reductase (demethylmenaquinol 8) | 2-Demethylmenaquinol 8 + H+ + Trimethylamine N-oxide -> 2-Demethylmenaquinone 8 + H2O + trimethylamine | cytosol | 1.6.6.9 | EC2735000_RS05075 and EC2735000_RS05080 and EC2735000_RS05085 | -
NADH dehydrogenase (ubiquinone-8 ) | H+ + NADH + Ubiquinone-8 -> NAD+ + Ubiquinol-8 | cytosol | 1.6.5.3 | EC2735000_RS06200 or WP_000211045.1 | -
NADH dehydrogenase (ubiquinone-8 & 3.5 protons), periplasmatic | 4.5 H+ [cytosol] + NADH [cytosol] + Ubiquinone-8 [cytosol] -> 3.5 H+ [periplasm] + NAD+ [cytosol] + Ubiquinol-8 [cytosol] | several | - | - | -
Nitrate reductase (Ubiquinol-8), periplasmatic | 2 H+ [cytosol] + Nitrate [cytosol] + Ubiquinol-8 [cytosol] -> H2O [cytosol] + 2 H+ [periplasm] + Nitrite [cytosol] + Ubiquinone-8 [cytosol] | several | - | - | -
Respiratory nitrate reductase, periplasmic (Ubiquinol), periplasmatic | Nitrate [periplasm] + Ubiquinol-8 [cytosol] -> H2O [periplasm] + Nitrite [periplasm] + Ubiquinone-8 [cytosol] | several | - | - | -
sn-glycerol 3-phosphate:quinone oxidoreductase | Glycerol 3-phosphate + Chinone <-> Dihydroxyacetone phosphate + Hydroquinone | cytosol | - | WP_000448140.1 | -

Genes: EC2735000_RS05080, EC2735000_RS05085, EC2735000_RS05075, EC2735000_RS05335, WP_000055996.1, EC2735000_RS04615, EC2735000_RS02610, EC2735000_RS22180, WP_001465741.1, WP_001287035.1, EC2735000_RS17175, EC2735000_RS05530, EC2735000_RS05535, EC2735000_RS17160, EC2735000_RS06200, WP_000211045.1, EC2735000_RS22935, WP_000448140.1